# Fatty acid metabolism - Kosakonia cowanii
KEGG pathway kco01212
Organism: Kosakonia cowanii (Prokaryotes > Bacteria > Enterobacteria > Kosakonia)
Derived from the reference map by orthology, which does not show that the pathway is active here.
Class: Pathway map

Fatty acid biosynthesis, elongation (module M00083, complete in this genome)
Step 1: Acetyl-[acyl-carrier protein] + Malonyl-[acyl-carrier protein] => Acetoacetyl-[acp]. Acetyl-[acyl-carrier protein] + Malonyl-[acyl-carrier protein] <=> Acetoacetyl-[acp] + CO2 + Acyl-carrier protein (R04355, EC 2.3.1.179, 2.3.1.41). Catalysed by 3-oxoacyl-[acyl-carrier-protein] synthase I: BWI95_21215; 3-oxoacyl-[acyl-carrier-protein] synthase II: BWI95_10035, BWI95_14275, BWI95_22935.
Step 2: Acetoacetyl-[acp] => (3R)-3-Hydroxybutanoyl-[acyl-carrier protein]. (3R)-3-Hydroxybutanoyl-[acyl-carrier protein] + NADP+ <=> Acetoacetyl-[acp] + NADPH + H+ (R04533, EC 1.1.1.100). Catalysed by 3-oxoacyl-[acyl-carrier protein] reductase: BWI95_11780, BWI95_13760, fabG (BWI95_14265), BWI95_19445, BWI95_19450, BWI95_22925.
Step 3: (3R)-3-Hydroxybutanoyl-[acyl-carrier protein] => But-2-enoyl-[acyl-carrier protein]. (3R)-3-Hydroxybutanoyl-[acyl-carrier protein] <=> But-2-enoyl-[acyl-carrier protein] + H2O (R04428, EC 4.2.1.59). Catalysed by 3-hydroxyacyl-[acyl-carrier protein] dehydratase / trans-2-decenoyl-[acyl-carrier protein] isomerase: BWI95_13615; 3-hydroxyacyl-[acyl-carrier-protein] dehydratase: BWI95_01435.
Step 4: But-2-enoyl-[acyl-carrier protein] => Butyryl-[acp]. Butyryl-[acp] + NAD+ <=> But-2-enoyl-[acyl-carrier protein] + NADH + H+ (R04429, EC 1.3.1.9). Catalysed by enoyl-[acyl-carrier protein] reductase I: BWI95_17330. Alternatively: Butyryl-[acp] + NADP+ <=> But-2-enoyl-[acyl-carrier protein] + NADPH + H+ (R04430, EC 1.3.1.10). Catalysed by enoyl-[acyl-carrier protein] reductase I: BWI95_17330.
Step 5: Butyryl-[acp] + Malonyl-[acyl-carrier protein] => 3-Oxohexanoyl-[acp]. Butyryl-[acp] + Malonyl-[acyl-carrier protein] <=> 3-Oxohexanoyl-[acp] + CO2 + Acyl-carrier protein (R04952, EC 2.3.1.179, 2.3.1.41). Catalysed by 3-oxoacyl-[acyl-carrier-protein] synthase I: BWI95_21215; 3-oxoacyl-[acyl-carrier-protein] synthase II: BWI95_10035, BWI95_14275, BWI95_22935.
Step 6: 3-Oxohexanoyl-[acp] => (3R)-3-Hydroxyhexanoyl-[acyl-carrier protein]. (3R)-3-Hydroxyhexanoyl-[acyl-carrier protein] + NADP+ <=> 3-Oxohexanoyl-[acp] + NADPH + H+ (R04953, EC 1.1.1.100). Catalysed by 3-oxoacyl-[acyl-carrier protein] reductase: BWI95_11780, BWI95_13760, fabG, BWI95_19445, BWI95_19450, BWI95_22925.
Step 7: (3R)-3-Hydroxyhexanoyl-[acyl-carrier protein] => trans-Hex-2-enoyl-[acp]. (3R)-3-Hydroxyhexanoyl-[acyl-carrier protein] <=> trans-Hex-2-enoyl-[acp] + H2O (R04954, EC 4.2.1.59). Catalysed by 3-hydroxyacyl-[acyl-carrier protein] dehydratase / trans-2-decenoyl-[acyl-carrier protein] isomerase: BWI95_13615; 3-hydroxyacyl-[acyl-carrier-protein] dehydratase: BWI95_01435.
Step 8: trans-Hex-2-enoyl-[acp] => Hexanoyl-[acp]. Hexanoyl-[acp] + NAD+ <=> trans-Hex-2-enoyl-[acp] + NADH + H+ (R04955, EC 1.3.1.9). Catalysed by enoyl-[acyl-carrier protein] reductase I: BWI95_17330. Alternatively: Hexanoyl-[acp] + NADP+ <=> trans-Hex-2-enoyl-[acp] + NADPH + H+ (R04956, EC 1.3.1.10). Catalysed by enoyl-[acyl-carrier protein] reductase I: BWI95_17330.
Step 9: Hexanoyl-[acp] + Malonyl-[acyl-carrier protein] => 3-Oxooctanoyl-[acp]. Hexanoyl-[acp] + Malonyl-[acyl-carrier protein] <=> 3-Oxooctanoyl-[acp] + CO2 + Acyl-carrier protein (R04957, EC 2.3.1.179, 2.3.1.41). Catalysed by 3-oxoacyl-[acyl-carrier-protein] synthase I: BWI95_21215; 3-oxoacyl-[acyl-carrier-protein] synthase II: BWI95_10035, BWI95_14275, BWI95_22935.
Step 10: 3-Oxooctanoyl-[acp] => (3R)-3-Hydroxyoctanoyl-[acyl-carrier protein]. (3R)-3-Hydroxyoctanoyl-[acyl-carrier protein] + NADP+ <=> 3-Oxooctanoyl-[acp] + NADPH + H+ (R04536, EC 1.1.1.100). Catalysed by 3-oxoacyl-[acyl-carrier protein] reductase: BWI95_11780, BWI95_13760, fabG, BWI95_19445, BWI95_19450, BWI95_22925.
Step 11: (3R)-3-Hydroxyoctanoyl-[acyl-carrier protein] => trans-Oct-2-enoyl-[acp]. (3R)-3-Hydroxyoctanoyl-[acyl-carrier protein] <=> trans-Oct-2-enoyl-[acp] + H2O (R04537, EC 4.2.1.59). Catalysed by 3-hydroxyacyl-[acyl-carrier protein] dehydratase / trans-2-decenoyl-[acyl-carrier protein] isomerase: BWI95_13615; 3-hydroxyacyl-[acyl-carrier-protein] dehydratase: BWI95_01435.
Step 12: trans-Oct-2-enoyl-[acp] => Octanoyl-[acp]. Octanoyl-[acp] + NAD+ <=> trans-Oct-2-enoyl-[acp] + NADH + H+ (R04958, EC 1.3.1.9). Catalysed by enoyl-[acyl-carrier protein] reductase I: BWI95_17330. Alternatively: Octanoyl-[acp] + NADP+ <=> trans-Oct-2-enoyl-[acp] + NADPH + H+ (R04959, EC 1.3.1.10). Catalysed by enoyl-[acyl-carrier protein] reductase I: BWI95_17330.
Step 13: Octanoyl-[acp] + Malonyl-[acyl-carrier protein] => 3-Oxodecanoyl-[acp]. Octanoyl-[acp] + Malonyl-[acyl-carrier protein] <=> 3-Oxodecanoyl-[acp] + CO2 + Acyl-carrier protein (R04960, EC 2.3.1.179, 2.3.1.41). Catalysed by 3-oxoacyl-[acyl-carrier-protein] synthase I: BWI95_21215; 3-oxoacyl-[acyl-carrier-protein] synthase II: BWI95_10035, BWI95_14275, BWI95_22935.
Step 14: 3-Oxodecanoyl-[acp] => (3R)-3-Hydroxydecanoyl-[acyl-carrier protein]. (3R)-3-Hydroxydecanoyl-[acyl-carrier protein] + NADP+ <=> 3-Oxodecanoyl-[acp] + NADPH (R04534, EC 1.1.1.100). Catalysed by 3-oxoacyl-[acyl-carrier protein] reductase: BWI95_11780, BWI95_13760, fabG, BWI95_19445, BWI95_19450, BWI95_22925.
Step 15: (3R)-3-Hydroxydecanoyl-[acyl-carrier protein] => trans-Dec-2-enoyl-[acp]. (3R)-3-Hydroxydecanoyl-[acyl-carrier protein] <=> trans-Dec-2-enoyl-[acp] + H2O (R04535, EC 4.2.1.59). Catalysed by 3-hydroxyacyl-[acyl-carrier protein] dehydratase / trans-2-decenoyl-[acyl-carrier protein] isomerase: BWI95_13615; 3-hydroxyacyl-[acyl-carrier-protein] dehydratase: BWI95_01435.
Step 16: trans-Dec-2-enoyl-[acp] => Decanoyl-[acp]. Decanoyl-[acp] + NAD+ <=> trans-Dec-2-enoyl-[acp] + NADH + H+ (R04961, EC 1.3.1.9). Catalysed by enoyl-[acyl-carrier protein] reductase I: BWI95_17330. Alternatively: Decanoyl-[acp] + NADP+ <=> trans-Dec-2-enoyl-[acp] + NADPH + H+ (R04962, EC 1.3.1.10). Catalysed by enoyl-[acyl-carrier protein] reductase I: BWI95_17330.
Step 17: Decanoyl-[acp] + Malonyl-[acyl-carrier protein] => 3-Oxododecanoyl-[acp]. Decanoyl-[acp] + Malonyl-[acyl-carrier protein] <=> 3-Oxododecanoyl-[acp] + CO2 + Acyl-carrier protein (R04963, EC 2.3.1.179, 2.3.1.41). Catalysed by 3-oxoacyl-[acyl-carrier-protein] synthase I: BWI95_21215; 3-oxoacyl-[acyl-carrier-protein] synthase II: BWI95_10035, BWI95_14275, BWI95_22935.
Step 18: 3-Oxododecanoyl-[acp] => (3R)-3-Hydroxydodecanoyl-[acyl-carrier protein]. (3R)-3-Hydroxydodecanoyl-[acyl-carrier protein] + NADP+ <=> 3-Oxododecanoyl-[acp] + NADPH + H+ (R04964, EC 1.1.1.100). Catalysed by 3-oxoacyl-[acyl-carrier protein] reductase: BWI95_11780, BWI95_13760, fabG, BWI95_19445, BWI95_19450, BWI95_22925.
Step 19: (3R)-3-Hydroxydodecanoyl-[acyl-carrier protein] => trans-Dodec-2-enoyl-[acp]. (3R)-3-Hydroxydodecanoyl-[acyl-carrier protein] <=> trans-Dodec-2-enoyl-[acp] + H2O (R04965, EC 4.2.1.59). Catalysed by 3-hydroxyacyl-[acyl-carrier protein] dehydratase / trans-2-decenoyl-[acyl-carrier protein] isomerase: BWI95_13615; 3-hydroxyacyl-[acyl-carrier-protein] dehydratase: BWI95_01435.
Step 20: trans-Dodec-2-enoyl-[acp] => Dodecanoyl-[acyl-carrier protein]. Dodecanoyl-[acyl-carrier protein] + NAD+ <=> trans-Dodec-2-enoyl-[acp] + NADH + H+ (R04724, EC 1.3.1.9). Catalysed by enoyl-[acyl-carrier protein] reductase I: BWI95_17330. Alternatively: Dodecanoyl-[acyl-carrier protein] + NADP+ <=> trans-Dodec-2-enoyl-[acp] + NADPH + H+ (R04725, EC 1.3.1.10). Catalysed by enoyl-[acyl-carrier protein] reductase I: BWI95_17330.
Step 21: Dodecanoyl-[acyl-carrier protein] + Malonyl-[acyl-carrier protein] => 3-Oxotetradecanoyl-[acp]. Dodecanoyl-[acyl-carrier protein] + Malonyl-[acyl-carrier protein] <=> 3-Oxotetradecanoyl-[acp] + CO2 + Acyl-carrier protein (R04726, EC 2.3.1.179, 2.3.1.41). Catalysed by 3-oxoacyl-[acyl-carrier-protein] synthase I: BWI95_21215; 3-oxoacyl-[acyl-carrier-protein] synthase II: BWI95_10035, BWI95_14275, BWI95_22935.
Step 22: 3-Oxotetradecanoyl-[acp] => (3R)-3-Hydroxytetradecanoyl-[acyl-carrier protein]. (3R)-3-Hydroxytetradecanoyl-[acyl-carrier protein] + NADP+ <=> 3-Oxotetradecanoyl-[acp] + NADPH + H+ (R04566, EC 1.1.1.100). Catalysed by 3-oxoacyl-[acyl-carrier protein] reductase: BWI95_11780, BWI95_13760, fabG, BWI95_19445, BWI95_19450, BWI95_22925.
Step 23: (3R)-3-Hydroxytetradecanoyl-[acyl-carrier protein] => trans-Tetradec-2-enoyl-[acp]. (3R)-3-Hydroxytetradecanoyl-[acyl-carrier protein] <=> trans-Tetradec-2-enoyl-[acp] + H2O (R04568, EC 4.2.1.59). Catalysed by 3-hydroxyacyl-[acyl-carrier protein] dehydratase / trans-2-decenoyl-[acyl-carrier protein] isomerase: BWI95_13615; 3-hydroxyacyl-[acyl-carrier-protein] dehydratase: BWI95_01435.
Step 24: trans-Tetradec-2-enoyl-[acp] => Tetradecanoyl-[acp]. Tetradecanoyl-[acp] + NAD+ <=> trans-Tetradec-2-enoyl-[acp] + NADH + H+ (R04966, EC 1.3.1.9). Catalysed by enoyl-[acyl-carrier protein] reductase I: BWI95_17330. Alternatively: Tetradecanoyl-[acp] + NADP+ <=> trans-Tetradec-2-enoyl-[acp] + NADPH + H+ (R04967, EC 1.3.1.10). Catalysed by enoyl-[acyl-carrier protein] reductase I: BWI95_17330.
Step 25: Tetradecanoyl-[acp] + Malonyl-[acyl-carrier protein] => 3-Oxohexadecanoyl-[acp]. Tetradecanoyl-[acp] + Malonyl-[acyl-carrier protein] <=> 3-Oxohexadecanoyl-[acp] + CO2 + Acyl-carrier protein (R04968, EC 2.3.1.179, 2.3.1.41). Catalysed by 3-oxoacyl-[acyl-carrier-protein] synthase I: BWI95_21215; 3-oxoacyl-[acyl-carrier-protein] synthase II: BWI95_10035, BWI95_14275, BWI95_22935.
Step 26: 3-Oxohexadecanoyl-[acp] => (3R)-3-Hydroxypalmitoyl-[acyl-carrier protein]. (3R)-3-Hydroxypalmitoyl-[acyl-carrier protein] + NADP+ <=> 3-Oxohexadecanoyl-[acp] + NADPH + H+ (R04543, EC 1.1.1.100). Catalysed by 3-oxoacyl-[acyl-carrier protein] reductase: BWI95_11780, BWI95_13760, fabG, BWI95_19445, BWI95_19450, BWI95_22925.
Step 27: (3R)-3-Hydroxypalmitoyl-[acyl-carrier protein] => trans-Hexadec-2-enoyl-[acp]. (3R)-3-Hydroxypalmitoyl-[acyl-carrier protein] <=> trans-Hexadec-2-enoyl-[acp] + H2O (R04544, EC 4.2.1.59). Catalysed by 3-hydroxyacyl-[acyl-carrier protein] dehydratase / trans-2-decenoyl-[acyl-carrier protein] isomerase: BWI95_13615; 3-hydroxyacyl-[acyl-carrier-protein] dehydratase: BWI95_01435.
Step 28: trans-Hexadec-2-enoyl-[acp] => Hexadecanoyl-[acp]. Hexadecanoyl-[acp] + NAD+ <=> trans-Hexadec-2-enoyl-[acp] + NADH + H+ (R04969, EC 1.3.1.9). Catalysed by enoyl-[acyl-carrier protein] reductase I: BWI95_17330. Alternatively: Hexadecanoyl-[acp] + NADP+ <=> trans-Hexadec-2-enoyl-[acp] + NADPH + H+ (R04970, EC 1.3.1.10). Catalysed by enoyl-[acyl-carrier protein] reductase I: BWI95_17330.

beta-Oxidation (module M00087, complete in this genome)
Step 1: Palmitoyl-CoA => trans-Hexadec-2-enoyl-CoA. Palmitoyl-CoA + FAD <=> trans-Hexadec-2-enoyl-CoA + FADH2 (R01279, EC 1.3.99.-). Catalysed by acyl-CoA dehydrogenase: fadE (BWI95_10325).
Step 2: trans-Hexadec-2-enoyl-CoA <=> (S)-3-Hydroxyhexadecanoyl-CoA. (S)-3-Hydroxyhexadecanoyl-CoA <=> trans-Hexadec-2-enoyl-CoA + H2O (R04738, EC 4.2.1.17). Catalysed by 3-hydroxyacyl-CoA dehydrogenase / enoyl-CoA hydratase / 3-hydroxybutyryl-CoA epimerase: BWI95_21265; 3-hydroxyacyl-CoA dehydrogenase / enoyl-CoA hydratase / 3-hydroxybutyryl-CoA epimerase / enoyl-CoA isomerase: BWI95_22600.
Step 3: (S)-3-Hydroxyhexadecanoyl-CoA <=> 3-Oxopalmitoyl-CoA. (S)-3-Hydroxyhexadecanoyl-CoA + NAD+ <=> 3-Oxopalmitoyl-CoA + NADH + H+ (R04737, EC 1.1.1.35). Catalysed by 3-hydroxyacyl-CoA dehydrogenase / enoyl-CoA hydratase / 3-hydroxybutyryl-CoA epimerase: BWI95_21265; 3-hydroxyacyl-CoA dehydrogenase / enoyl-CoA hydratase / 3-hydroxybutyryl-CoA epimerase / enoyl-CoA isomerase: BWI95_22600.
Step 4: 3-Oxopalmitoyl-CoA <=> Tetradecanoyl-CoA + Acetyl-CoA. Tetradecanoyl-CoA + Acetyl-CoA <=> CoA + 3-Oxopalmitoyl-CoA (R03991, EC 2.3.1.16). Catalysed by acetyl-CoA acyltransferase: BWI95_21270, BWI95_22605.
Step 5: Tetradecanoyl-CoA => trans-Tetradec-2-enoyl-CoA. Tetradecanoyl-CoA + FAD <=> trans-Tetradec-2-enoyl-CoA + FADH2 (R03990, EC 1.3.99.-). Catalysed by acyl-CoA dehydrogenase: fadE.
Step 6: trans-Tetradec-2-enoyl-CoA <=> (S)-3-Hydroxytetradecanoyl-CoA. (S)-3-Hydroxytetradecanoyl-CoA <=> trans-Tetradec-2-enoyl-CoA + H2O (R04740, EC 4.2.1.17). Catalysed by 3-hydroxyacyl-CoA dehydrogenase / enoyl-CoA hydratase / 3-hydroxybutyryl-CoA epimerase: BWI95_21265; 3-hydroxyacyl-CoA dehydrogenase / enoyl-CoA hydratase / 3-hydroxybutyryl-CoA epimerase / enoyl-CoA isomerase: BWI95_22600.
Step 7: (S)-3-Hydroxytetradecanoyl-CoA <=> 3-Oxotetradecanoyl-CoA. (S)-3-Hydroxytetradecanoyl-CoA + NAD+ <=> 3-Oxotetradecanoyl-CoA + NADH (R04739, EC 1.1.1.35). Catalysed by 3-hydroxyacyl-CoA dehydrogenase / enoyl-CoA hydratase / 3-hydroxybutyryl-CoA epimerase: BWI95_21265; 3-hydroxyacyl-CoA dehydrogenase / enoyl-CoA hydratase / 3-hydroxybutyryl-CoA epimerase / enoyl-CoA isomerase: BWI95_22600.
Step 8: 3-Oxotetradecanoyl-CoA <=> Lauroyl-CoA + Acetyl-CoA. Lauroyl-CoA + Acetyl-CoA <=> CoA + 3-Oxotetradecanoyl-CoA (R03858, EC 2.3.1.16). Catalysed by acetyl-CoA acyltransferase: BWI95_21270, BWI95_22605.
Step 9: Lauroyl-CoA => 2-trans-Dodecenoyl-CoA. Lauroyl-CoA + FAD <=> 2-trans-Dodecenoyl-CoA + FADH2 (R03857, EC 1.3.99.-). Catalysed by acyl-CoA dehydrogenase: fadE.
Step 10: 2-trans-Dodecenoyl-CoA <=> (S)-3-Hydroxydodecanoyl-CoA. (S)-3-Hydroxydodecanoyl-CoA <=> 2-trans-Dodecenoyl-CoA + H2O (R04170, EC 4.2.1.17). Catalysed by 3-hydroxyacyl-CoA dehydrogenase / enoyl-CoA hydratase / 3-hydroxybutyryl-CoA epimerase: BWI95_21265; 3-hydroxyacyl-CoA dehydrogenase / enoyl-CoA hydratase / 3-hydroxybutyryl-CoA epimerase / enoyl-CoA isomerase: BWI95_22600.
Step 11: (S)-3-Hydroxydodecanoyl-CoA <=> 3-Oxododecanoyl-CoA. (S)-3-Hydroxydodecanoyl-CoA + NAD+ <=> 3-Oxododecanoyl-CoA + NADH + H+ (R04741, EC 1.1.1.35). Catalysed by 3-hydroxyacyl-CoA dehydrogenase / enoyl-CoA hydratase / 3-hydroxybutyryl-CoA epimerase: BWI95_21265; 3-hydroxyacyl-CoA dehydrogenase / enoyl-CoA hydratase / 3-hydroxybutyryl-CoA epimerase / enoyl-CoA isomerase: BWI95_22600.
Step 12: 3-Oxododecanoyl-CoA <=> Decanoyl-CoA + Acetyl-CoA. Decanoyl-CoA + Acetyl-CoA <=> CoA + 3-Oxododecanoyl-CoA (R04742, EC 2.3.1.16). Catalysed by acetyl-CoA acyltransferase: BWI95_21270, BWI95_22605.
Step 13: Decanoyl-CoA => trans-Dec-2-enoyl-CoA. Decanoyl-CoA + FAD <=> trans-Dec-2-enoyl-CoA + FADH2 (R04754, EC 1.3.99.-). Catalysed by acyl-CoA dehydrogenase: fadE.
Step 14: trans-Dec-2-enoyl-CoA <=> (S)-Hydroxydecanoyl-CoA. (S)-Hydroxydecanoyl-CoA <=> trans-Dec-2-enoyl-CoA + H2O (R04744, EC 4.2.1.17). Catalysed by 3-hydroxyacyl-CoA dehydrogenase / enoyl-CoA hydratase / 3-hydroxybutyryl-CoA epimerase: BWI95_21265; 3-hydroxyacyl-CoA dehydrogenase / enoyl-CoA hydratase / 3-hydroxybutyryl-CoA epimerase / enoyl-CoA isomerase: BWI95_22600.
Step 15: (S)-Hydroxydecanoyl-CoA <=> 3-Oxodecanoyl-CoA. Reaction R04743. No gene is listed for this step.
Step 16: 3-Oxodecanoyl-CoA <=> Octanoyl-CoA + Acetyl-CoA. Octanoyl-CoA + Acetyl-CoA <=> CoA + 3-Oxodecanoyl-CoA (R03778, EC 2.3.1.16). Catalysed by acetyl-CoA acyltransferase: BWI95_21270, BWI95_22605.
Step 17: Octanoyl-CoA => trans-Oct-2-enoyl-CoA. Octanoyl-CoA + FAD <=> trans-Oct-2-enoyl-CoA + FADH2 (R03777, EC 1.3.99.-). Catalysed by acyl-CoA dehydrogenase: fadE.
Step 18: trans-Oct-2-enoyl-CoA <=> (S)-3-Hydroxyoctanoyl-CoA. (S)-3-Hydroxyoctanoyl-CoA <=> trans-Oct-2-enoyl-CoA + H2O (R04746, EC 4.2.1.17). Catalysed by 3-hydroxyacyl-CoA dehydrogenase / enoyl-CoA hydratase / 3-hydroxybutyryl-CoA epimerase: BWI95_21265; 3-hydroxyacyl-CoA dehydrogenase / enoyl-CoA hydratase / 3-hydroxybutyryl-CoA epimerase / enoyl-CoA isomerase: BWI95_22600.
Step 19: (S)-3-Hydroxyoctanoyl-CoA <=> 3-Oxooctanoyl-CoA. (S)-3-Hydroxyoctanoyl-CoA + NAD+ <=> 3-Oxooctanoyl-CoA + NADH + H+ (R04745, EC 1.1.1.35). Catalysed by 3-hydroxyacyl-CoA dehydrogenase / enoyl-CoA hydratase / 3-hydroxybutyryl-CoA epimerase: BWI95_21265; 3-hydroxyacyl-CoA dehydrogenase / enoyl-CoA hydratase / 3-hydroxybutyryl-CoA epimerase / enoyl-CoA isomerase: BWI95_22600.
Step 20: 3-Oxooctanoyl-CoA <=> Hexanoyl-CoA + Acetyl-CoA. Hexanoyl-CoA + Acetyl-CoA <=> CoA + 3-Oxooctanoyl-CoA (R04747, EC 2.3.1.16). Catalysed by acetyl-CoA acyltransferase: BWI95_21270, BWI95_22605.
Step 21: Hexanoyl-CoA => trans-Hex-2-enoyl-CoA. Hexanoyl-CoA + FAD <=> trans-Hex-2-enoyl-CoA + FADH2 (R04751, EC 1.3.99.-). Catalysed by acyl-CoA dehydrogenase: fadE.
Step 22: trans-Hex-2-enoyl-CoA <=> (S)-Hydroxyhexanoyl-CoA. (S)-Hydroxyhexanoyl-CoA <=> trans-Hex-2-enoyl-CoA + H2O (R04749, EC 4.2.1.17). Catalysed by 3-hydroxyacyl-CoA dehydrogenase / enoyl-CoA hydratase / 3-hydroxybutyryl-CoA epimerase: BWI95_21265; 3-hydroxyacyl-CoA dehydrogenase / enoyl-CoA hydratase / 3-hydroxybutyryl-CoA epimerase / enoyl-CoA isomerase: BWI95_22600.
Step 23: (S)-Hydroxyhexanoyl-CoA <=> 3-Oxohexanoyl-CoA. (S)-Hydroxyhexanoyl-CoA + NAD+ <=> 3-Oxohexanoyl-CoA + NADH + H+ (R04748, EC 1.1.1.35). Catalysed by 3-hydroxyacyl-CoA dehydrogenase / enoyl-CoA hydratase / 3-hydroxybutyryl-CoA epimerase: BWI95_21265; 3-hydroxyacyl-CoA dehydrogenase / enoyl-CoA hydratase / 3-hydroxybutyryl-CoA epimerase / enoyl-CoA isomerase: BWI95_22600.
Step 24: 3-Oxohexanoyl-CoA <=> Butanoyl-CoA + Acetyl-CoA. Acetyl-CoA + Butanoyl-CoA <=> CoA + 3-Oxohexanoyl-CoA (R01177, EC 2.3.1.16, 2.3.1.9). Catalysed by acetyl-CoA C-acetyltransferase: BWI95_05815; acetyl-CoA acyltransferase: BWI95_21270, BWI95_22605.
Step 25: Butanoyl-CoA <=> Crotonoyl-CoA. Butanoyl-CoA + FAD <=> FADH2 + Crotonoyl-CoA (R01175, EC 1.3.99.-). Catalysed by acyl-CoA dehydrogenase: fadE.
Step 26: Crotonoyl-CoA <=> (S)-3-Hydroxybutanoyl-CoA. (S)-3-Hydroxybutanoyl-CoA <=> Crotonoyl-CoA + H2O (R03026, EC 4.2.1.17). Catalysed by 3-hydroxyacyl-CoA dehydrogenase / enoyl-CoA hydratase / 3-hydroxybutyryl-CoA epimerase: BWI95_21265; 3-hydroxyacyl-CoA dehydrogenase / enoyl-CoA hydratase / 3-hydroxybutyryl-CoA epimerase / enoyl-CoA isomerase: BWI95_22600.
Step 27: (S)-3-Hydroxybutanoyl-CoA <=> Acetoacetyl-CoA. (S)-3-Hydroxybutanoyl-CoA + NAD+ <=> Acetoacetyl-CoA + NADH + H+ (R01975, EC 1.1.1.35). Catalysed by 3-hydroxyacyl-CoA dehydrogenase / enoyl-CoA hydratase / 3-hydroxybutyryl-CoA epimerase: BWI95_21265; 3-hydroxyacyl-CoA dehydrogenase / enoyl-CoA hydratase / 3-hydroxybutyryl-CoA epimerase / enoyl-CoA isomerase: BWI95_22600.
Step 28: Acetoacetyl-CoA <=> Acetyl-CoA. 2 Acetyl-CoA <=> CoA + Acetoacetyl-CoA (R00238, EC 2.3.1.16, 2.3.1.9). Catalysed by acetyl-CoA C-acetyltransferase: BWI95_05815; acetyl-CoA acyltransferase: BWI95_21270, BWI95_22605.

Fatty acid biosynthesis, initiation (module M00082, complete in this genome)
Step 1: Acetyl-CoA => Malonyl-CoA. ATP + Acetyl-CoA + HCO3- <=> ADP + Orthophosphate + Malonyl-CoA (R00742, EC 6.4.1.2). Catalysed by acetyl-CoA carboxylase, biotin carboxylase subunit: BWI95_07635; acetyl-CoA carboxylase carboxyl transferase subunit alpha: BWI95_01410; acetyl-CoA carboxylase carboxyl transferase subunit beta: BWI95_21175; acetyl-CoA carboxylase biotin carboxyl carrier protein: BWI95_07630.
Step 2: Malonyl-CoA => Malonyl-[acyl-carrier protein]. Malonyl-CoA + Acyl-carrier protein <=> CoA + Malonyl-[acyl-carrier protein] (R01626, EC 2.3.1.39). Catalysed by [acyl-carrier-protein] S-malonyltransferase: BWI95_13820, BWI95_14260.
Step 3: From the substrate of step 1: Acetyl-CoA => Acetyl-[acyl-carrier protein]. Reaction R01624. No gene is listed for this step.
Step 4: Acetyl-[acyl-carrier protein] + Malonyl-[acyl-carrier protein] => Acetoacetyl-[acp]. Reaction R04355 (BWI95_21215, BWI95_10035, BWI95_14275, BWI95_22935), as in step 1 of module M00083.
- Alternative to steps 3-4: Acetyl-CoA + Malonyl-[acyl-carrier protein] => Acetoacetyl-[acp]. Acetyl-CoA + Malonyl-[acyl-carrier protein] <=> Acetoacetyl-[acp] + CoA + CO2 (R10707, EC 2.3.1.180). Catalysed by 3-oxoacyl-[acyl-carrier-protein] synthase III: BWI95_14255.

Further reactions
- Hexadecanoic acid => Palmitoyl-CoA. ATP + Hexadecanoic acid + CoA <=> AMP + Palmitoyl-CoA + Diphosphate (R01280, EC 6.2.1.3). Catalysed by long-chain-fatty-acid---CoA ligase: BWI95_18540.
- Hexadecanoyl-[acp] => 3-Oxostearoyl-[acp]. Hexadecanoyl-[acp] + Malonyl-[acyl-carrier protein] <=> 3-Oxostearoyl-[acp] + Acyl-carrier protein + CO2 (R07762, EC 2.3.1.179, 2.3.1.41). Catalysed by 3-oxoacyl-[acyl-carrier-protein] synthase I: BWI95_21215; 3-oxoacyl-[acyl-carrier-protein] synthase II: BWI95_10035, BWI95_14275, BWI95_22935.
- 3-Oxostearoyl-[acp] => (3R)-3-Hydroxyoctadecanoyl-[acyl-carrier protein]. 3-Oxostearoyl-[acp] + NADPH + H+ <=> (3R)-3-Hydroxyoctadecanoyl-[acyl-carrier protein] + NADP+ (R07763, EC 1.1.1.100). Catalysed by 3-oxoacyl-[acyl-carrier protein] reductase: BWI95_11780, BWI95_13760, fabG, BWI95_19445, BWI95_19450, BWI95_22925.
- (3R)-3-Hydroxyoctadecanoyl-[acyl-carrier protein] => (2E)-Octadecenoyl-[acp]. (3R)-3-Hydroxyoctadecanoyl-[acyl-carrier protein] <=> (2E)-Octadecenoyl-[acp] + H2O (R07764, EC 2.3.1.-, 4.2.1.-). Catalysed by 3-hydroxyacyl-[acyl-carrier-protein] dehydratase: BWI95_01435.
- (2E)-Octadecenoyl-[acp] => Octadecanoyl-[acyl-carrier protein]. (2E)-Octadecenoyl-[acp] + NADH + H+ <=> Octadecanoyl-[acyl-carrier protein] + NAD+ (R07765, EC 1.3.1.9). Catalysed by enoyl-[acyl-carrier protein] reductase I: BWI95_17330.

Modules complete in this genome
- beta-Oxidation, acyl-CoA synthesis (M00086)
- Fatty acid biosynthesis, initiation (M00082)
- Fatty acid biosynthesis, elongation (M00083)
- beta-Oxidation (M00087)
